Cyanoamino acid metabolism in an organism or community that the file does not name
Subsystem of Model Exported from COBRA Toolbox (emilpaulitz/PCM), a genome-scale metabolic model of an organism or community that the file does not name. It holds 4 reactions.

reaction | equation | compartment | EC | gene rule | PMID
L-asparagine amidohydrolase | H2O, water + L-Asparagine -> Aspartate + Ammonia | chloroplast | - | - | -
L-asparagine hydro-lyase (3-cyanoalanine-forming) | H2O, water + 3-Cyano-L-alanine -> L-Asparagine | chloroplast | - | - | -
L-cysteine hydrogen-sulfide-lyase (adding HCN) | Cysteine + Hydrogen cyanide -> H+, proton + 3-Cyano-L-alanine + Hydrosulfide | chloroplast | - | - | -
L-cysteine hydrogen-sulfide-lyase (adding HCN) (reversible) | H+, proton + 3-Cyano-L-alanine + Hydrosulfide -> Cysteine + Hydrogen cyanide | chloroplast | - | - | -